A KEGG organism pathway
Organism: Mycoplasmoides genitalium M6320 (Prokaryotes > Bacteria > Mycoplasmatota > Mycoplasmoides)
Projected from a reference pathway through KEGG orthologs, so not all of it need apply to this organism.

[Reactions]
Glycine <=> L-Serine. 5,10-Methylenetetrahydrofolate + Glycine + H2O <=> Tetrahydrofolate + L-Serine (R00945, EC 2.1.2.1). Catalysed by glycine hydroxymethyltransferase: glyA (CM1_02395).
Riboflavin <=> FMN. ATP + Riboflavin <=> ADP + FMN (R00549, EC 2.7.1.26). Catalysed by riboflavin kinase / FMN adenylyltransferase: CM1_00850.
FMN <=> FAD. ATP + FMN <=> Diphosphate + FAD (R00161, EC 2.7.7.2). Catalysed by riboflavin kinase / FMN adenylyltransferase: CM1_00850.
D-Mannose 6-phosphate <=> D-Mannose 1-phosphate (R01818, EC 5.4.2.8). Catalysed by phosphomannomutase: CM1_00265.
Anthraniloyl-CoA <=> 2-Methylquinolin-4-ol. Anthraniloyl-CoA + 2 Malonyl-CoA <=> 2-Methylquinolin-4-ol + 3 CO2 + 3 CoA (R12049, EC 2.3.1.-). Catalysed by acyl carrier protein: CM1_01720.
L-Methionine <=> S-Adenosyl-L-methionine. Orthophosphate + Diphosphate + S-Adenosyl-L-methionine <=> ATP + L-Methionine + H2O (R00177, EC 2.5.1.6). Catalysed by S-adenosylmethionine synthetase: CM1_00230.
Pyruvate <=> Phosphoenolpyruvate. ATP + Pyruvate <=> ADP + Phosphoenolpyruvate (R00200, EC 2.7.1.40). Catalysed by pyruvate kinase: CM1_01285.
Pyruvate <=> Acetyl-CoA. Pyruvate + CoA + NAD+ <=> Acetyl-CoA + CO2 + NADH + H+ (R00209, EC 1.2.1.104). Catalysed by pyruvate dehydrogenase E1 component subunit alpha: CM1_01655; pyruvate dehydrogenase E1 component subunit beta: CM1_01650; pyruvate dehydrogenase E2 component (dihydrolipoyllysine-residue acetyltransferase): CM1_01645.
3-Phospho-D-glycerate <=> 3-Phospho-D-glyceroyl phosphate. ATP + 3-Phospho-D-glycerate <=> ADP + 3-Phospho-D-glyceroyl phosphate (R01512, EC 2.7.2.3). Catalysed by phosphoglycerate kinase: pgk (CM1_01820).
2-Phospho-D-glycerate <=> Phosphoenolpyruvate. 2-Phospho-D-glycerate <=> Phosphoenolpyruvate + H2O (R00658, EC 4.2.1.11). Catalysed by enolase 1/2/3: eno (CM1_02465).
2-Phospho-D-glycerate <=> 3-Phospho-D-glycerate (R01518, EC 5.4.2.12). Catalysed by 2,3-bisphosphoglycerate-independent phosphoglycerate mutase: CM1_02580.
ATP + Glycerol <=> ADP + sn-Glycerol 3-phosphate (R00847, EC 2.7.1.30). Catalysed by glycerol kinase: glpK (CM1_00185).
Phosphatidate <=> CDP-diacylglycerol. CTP + Phosphatidate <=> Diphosphate + CDP-diacylglycerol (R01799, EC 2.7.7.41). Catalysed by phosphatidate cytidylyltransferase: CM1_02610.
Phosphatidate <=> 1-Acyl-sn-glycerol 3-phosphate. Phosphatidate + CoA <=> 1-Acyl-sn-glycerol 3-phosphate + Acyl-CoA (R02241, EC 2.3.1.51). Catalysed by 1-acyl-sn-glycerol-3-phosphate acyltransferase: CM1_01265.
sn-Glycerol 3-phosphate <=> Glycerone phosphate. sn-Glycerol 3-phosphate + Oxygen <=> Glycerone phosphate + Hydrogen peroxide (R00846, EC 1.1.3.21). Catalysed by glycerol-3-phosphate oxidase: CM1_00190.
sn-Glycerol 3-phosphate <=> 1-Acyl-sn-glycerol 3-phosphate. Acyl phosphate + sn-Glycerol 3-phosphate <=> 1-Acyl-sn-glycerol 3-phosphate + Orthophosphate (R12241, EC 2.3.1.275). Catalysed by acyl phosphate:glycerol-3-phosphate acyltransferase: CM1_01465.
D-Ribulose 5-phosphate <=> D-Xylulose 5-phosphate (R01529, EC 5.1.3.1). Catalysed by ribulose-phosphate 3-epimerase: CM1_00645.
D-Fructose 6-phosphate <=> D-Fructose 1,6-bisphosphate. ATP + D-Fructose 6-phosphate <=> ADP + D-Fructose 1,6-bisphosphate (R00756, EC 2.7.1.11). Catalysed by 6-phosphofructokinase 1: CM1_01280.
D-Fructose 1,6-bisphosphate <=> Glycerone phosphate + D-Glyceraldehyde 3-phosphate (R01068, EC 4.1.2.13). Catalysed by fructose-bisphosphate aldolase, class II: CM1_00105.
D-Glyceraldehyde 3-phosphate <=> Glycerone phosphate (R01015, EC 5.3.1.1). Catalysed by triosephosphate isomerase (TIM): CM1_02585.
D-Glyceraldehyde 3-phosphate <=> 3-Phospho-D-glyceroyl phosphate. D-Glyceraldehyde 3-phosphate + Orthophosphate + NAD+ <=> 3-Phospho-D-glyceroyl phosphate + NADH + H+ (R01061, EC 1.2.1.12). Catalysed by glyceraldehyde 3-phosphate dehydrogenase (phosphorylating): CM1_01825.
D-Glyceraldehyde 3-phosphate + D-Fructose 6-phosphate <=> D-Erythrose 4-phosphate + D-Xylulose 5-phosphate. D-Fructose 6-phosphate + D-Glyceraldehyde 3-phosphate <=> D-Erythrose 4-phosphate + D-Xylulose 5-phosphate (R01067, EC 2.2.1.1). Catalysed by transketolase: CM1_00345.
D-Glyceraldehyde 3-phosphate + Sedoheptulose 7-phosphate <=> D-Xylulose 5-phosphate + D-Ribose 5-phosphate. Sedoheptulose 7-phosphate + D-Glyceraldehyde 3-phosphate <=> D-Ribose 5-phosphate + D-Xylulose 5-phosphate (R01641, EC 2.2.1.1). Catalysed by transketolase: CM1_00345.
D-Ribose 5-phosphate <=> 5-Phospho-alpha-D-ribose 1-diphosphate. ATP + D-Ribose 5-phosphate <=> AMP + 5-Phospho-alpha-D-ribose 1-diphosphate (R01049, EC 2.7.6.1). Catalysed by ribose-phosphate pyrophosphokinase: CM1_00300.
D-Ribose 5-phosphate <=> D-Ribulose 5-phosphate (R01056, EC 5.3.1.6). Catalysed by ribose 5-phosphate isomerase B: CM1_02410.
alpha-D-Glucose 6-phosphate <=> beta-D-Glucose 6-phosphate (R02739, EC 5.3.1.9). Catalysed by glucose-6-phosphate isomerase: CM1_00640.
alpha-D-Glucose 6-phosphate <=> beta-D-Fructose 6-phosphate (R02740, EC 5.3.1.9). Catalysed by glucose-6-phosphate isomerase: CM1_00640.
alpha-D-Glucose 6-phosphate <=> D-Fructose 6-phosphate (R13199, EC 5.3.1.9). Catalysed by glucose-6-phosphate isomerase: CM1_00640.
D-Glucose 6-phosphate <=> D-Fructose 6-phosphate (R00771, EC 5.3.1.9). Catalysed by glucose-6-phosphate isomerase: CM1_00640.
Aminofructose 6-phosphate <=> Iminoerythrose 4-phosphate. Aminofructose 6-phosphate + D-Ribose 5-phosphate <=> Iminoerythrose 4-phosphate + Sedoheptulose 7-phosphate (R06590, EC 2.2.1.1). Catalysed by transketolase: CM1_00345.
AMP <=> ADP. ATP + AMP <=> 2 ADP (R00127, EC 2.7.4.3). Catalysed by adenylate kinase: CM1_00990.
Xanthosine 5'-phosphate <=> Xanthine. Xanthosine 5'-phosphate + Diphosphate <=> Xanthine + 5-Phospho-alpha-D-ribose 1-diphosphate (R02142, EC 2.4.2.8). Catalysed by hypoxanthine phosphoribosyltransferase: CM1_02740.
Xanthosine <=> Xanthine. Xanthosine + Orthophosphate <=> Xanthine + alpha-D-Ribose 1-phosphate (R02297, EC 2.4.2.1). Catalysed by purine-nucleoside phosphorylase: CM1_00245.
(S)-Lactate <=> Pyruvate. (S)-Lactate + NAD+ <=> Pyruvate + NADH + H+ (R00703, EC 1.1.1.27). Catalysed by L-lactate dehydrogenase: CM1_02750.
Apo-[acyl-carrier protein] <=> Acyl-carrier protein. CoA + Apo-[acyl-carrier protein] <=> Adenosine 3',5'-bisphosphate + Acyl-carrier protein (R01625, EC 2.7.8.7). Catalysed by holo-[acyl-carrier protein] synthase: acpS (CM1_01260).
UDP-glucose <=> D-Glucose 1-phosphate. UTP + D-Glucose 1-phosphate <=> Diphosphate + UDP-glucose (R00289, EC 2.7.7.9). Catalysed by UTP--glucose-1-phosphate uridylyltransferase: CM1_02705.

[Other genes on the map]
CM1_02250: phosphate acyltransferase [K03621; EC 2.3.1.274]

Name of this pathway: Biosynthesis of secondary metabolites - Mycoplasmoides genitalium M6320
KEGG pathway mgx01110
Class: Pathway map
